Cardiolipin Biosynthesis CL(10:0/a-17:0/i-19:0/i-20:0) (SMP0180052)

Organism: Homo sapiens
Category: Metabolite Pathway / Metabolic

Description:
Cardiolipin (CL) is an important component of the inner mitochondrial membrane where it constitutes about 20% of the total lipid composition. It is essential for the optimal function of numerous enzymes that are involved in mitochondrial energy metabolism (Wikipedia). Cardiolipin biosynthesis occurs mainly in the mitochondria, but there also exists an alternative synthesis route for CDP-diacylglycerol that takes place in the endoplasmic reticulum. This second route may supplement this pathway. All membrane-localized enzymes are coloured dark green in the image. First, dihydroxyacetone phosphate (or glycerone phosphate) from glycolysis is used by the cytosolic enzyme glycerol-3-phosphate dehydrogenase [NAD(+)] to synthesize sn-glycerol 3-phosphate. Second, the mitochondrial outer membrane enzyme glycerol-3-phosphate acyltransferase esterifies an acyl-group to the sn-1 position of sn-glycerol 3-phosphate to form 1-acyl-sn-glycerol 3-phosphate (lysophosphatidic acid or LPA). Third, the enzyme 1-acyl-sn-glycerol-3-phosphate acyltransferase converts LPA into phosphatidic acid (PA or 1,2-diacyl-sn-glycerol 3-phosphate) by esterifying an acyl-group to the sn-2 position of the glycerol backbone. PA is then transferred to the inner mitochondrial membrane to continue cardiolipin synthesis. Fourth, magnesium-dependent phosphatidate cytidylyltransferase catalyzes the conversion of PA into CDP-diacylglycerol. Fifth, CDP-diacylglycerol--glycerol-3-phosphate 3-phosphatidyltransferase synthesizes phosphatidylglycerophosphate (PGP). Sixth, phosphatidylglycerophosphatase and protein-tyrosine phosphatase dephosphorylates PGP to form phosphatidylglycerol (PG). Last, cardiolipin synthase catalyzes the synthesis of cardiolipin by transferring a phosphatidyl group from a second CDP-diacylglycerol to PG. It requires a divalent metal cation cofactor.

Reactions among these elements:
1. Dihydroxyacetone phosphate + NADH => Glycerol 3-phosphate + NAD; catalysed by Glycerol-3-phosphate dehydrogenase [NAD(+)], cytoplasmic (GPD1)
2. Decanoyl-CoA + Glycerol 3-phosphate => Coenzyme A + LysoPA(10:0/0:0); catalysed by Glycerol-3-phosphate acyltransferase (GPAM), glycerol-3-phosphate acyltransferase
3. LysoPA(10:0/0:0) + Anteisoheptadecanoyl-CoA => Coenzyme A + PA(10:0/a-17:0); catalysed by 1-Acyl-sn-glycerol-3-phosphate acyltransferase epsilon

Proteins:
Glycerol-3-phosphate dehydrogenase [NAD(+)], cytoplasmic (GPD1, P21695); 1-Acyl-sn-glycerol-3-phosphate acyltransferase epsilon (AGPAT5, Q9NUQ2); Phosphatidate cytidylyltransferase 2 (CDS2, O95674); CDP-diacylglycerol--glycerol-3-phosphate 3-phosphatidyltransferase, mitochondrial (PGS1, Q32NB8); Phosphatidylglycerophosphatase and protein-tyrosine phosphatase 1 (PTPMT1, Q8WUK0); Cardiolipin synthase (CRLS1, Q9UJA2); Glycerol-3-phosphate acyltransferase

Genes in the diagram:
GPAM

Metabolites:
Anteisoheptadecanoyl-CoA; CDP-DG(i-19:0/i-20:0); Coenzyme A; Cytidine monophosphate; Cytidine triphosphate; Decanoyl-CoA; Dihydroxyacetone phosphate; Glycerol 3-phosphate; Hydrogen Ion; LysoPA(10:0/0:0); NAD; NADH; PA(10:0/a-17:0); PG(16:0/16:0); Phosphate; Pyrophosphate; Water

References:
PMID 16678169, PMID 21173190, PMID 22409430, PMID 16460752, PMID 24549054, PMID 7772607, PMID 14702039, PMID 17974005